# Selenocompound metabolism - Salmonella enterica subsp. enterica serovar Enteritidis EC20090332
KEGG pathway senv00450
Organism: Salmonella enterica subsp. enterica serovar Enteritidis EC20090332 (Prokaryotes > Bacteria > Enterobacteria > Salmonella)
Projected from a reference pathway through KEGG orthologs, so not all of it need apply to this organism.
Class: Metabolism > Metabolism of other amino acids

## Reactions
- L-Selenocysteine => L-Alanine + Hydrogen selenide. L-Selenocysteine + Reduced acceptor <=> Hydrogen selenide + L-Alanine + Acceptor (R03599, EC 4.4.1.16). Catalysed by cysteine desulfurase / selenocysteine lyase: AU39_08670.
- Hydrogen selenide => Selenophosphoric acid. ATP + Hydrogen selenide + H2O <=> AMP + Selenophosphoric acid + Orthophosphate (R03595, EC 2.7.9.3). Catalysed by selenide, water dikinase: AU39_09045.
- L-Seryl-tRNA(Sec) + Selenophosphoric acid => L-Selenocysteinyl-tRNA(Sec). L-Seryl-tRNA(Sec) + Selenophosphoric acid <=> L-Selenocysteinyl-tRNA(Sec) + Orthophosphate (R08219, EC 2.9.1.1). Catalysed by L-seryl-tRNA(Ser) seleniumtransferase: AU39_18100, AU39_21695.
- Selenate => Adenylyl selenate. ATP + Selenate <=> Diphosphate + Adenylyl selenate (R04929, EC 2.7.7.4). Catalysed by sulfate adenylyltransferase subunit 1: cysN (AU39_14095); sulfate adenylyltransferase subunit 2: AU39_14100.
- L-Selenocysteine => L-Selenocystathionine. O-Phosphorylhomoserine + L-Selenocysteine <=> L-Selenocystathionine + Orthophosphate (R04944, EC 2.5.1.48). Catalysed by cystathionine gamma-synthase: AU39_20140.
- L-Selenocystathionine => Selenohomocysteine. L-Selenocystathionine + H2O <=> Selenohomocysteine + Ammonia + Pyruvate (R04941, EC 4.4.1.13). Catalysed by cysteine-S-conjugate beta-lyase: AU39_15280; cysteine-S-conjugate beta-lyase: AU39_07745.
- Selenohomocysteine => L-Selenomethionine. Selenohomocysteine + 5-Methyltetrahydropteroyltri-L-glutamate <=> L-Selenomethionine + Tetrahydropteroyltri-L-glutamate (R09365, EC 2.1.1.13, 2.1.1.14). Catalysed by 5-methyltetrahydrofolate--homocysteine methyltransferase: metH (AU39_20595); 5-methyltetrahydropteroyltriglutamate--homocysteine methyltransferase: AU39_19450.
- L-Selenomethionine => Selenomethionyl-tRNA(Met). ATP + L-Selenomethionine + tRNA(Met) <=> AMP + Diphosphate + Selenomethionyl-tRNA(Met) (R04773, EC 6.1.1.10). Catalysed by methionyl-tRNA synthetase: metG (AU39_10865).
- L-Selenocysteine => L-Selenocystathionine. O-Succinyl-L-homoserine + L-Selenocysteine <=> L-Selenocystathionine + Succinate (R04946, EC 2.5.1.48). Catalysed by cystathionine gamma-synthase: AU39_20140.
- Selenate => Selenite. Selenite + H2O + Ferricytochrome c <=> Selenate + Ferrocytochrome c (R07229, EC 1.97.1.9). Catalysed by Tat-targeted selenate reductase subunit YnfE: AU39_08025; Tat-targeted selenate reductase subunit YnfF: AU39_08030.
- Selenite => Hydrogen selenide. Hydrogen selenide + 3 NADP+ + 3 H2O <=> Selenite + 3 NADPH + 5 H+ (R03596, EC 1.8.1.9). Catalysed by thioredoxin reductase (NADPH): AU39_04470.
- Methylselenic acid => Methaneselenol. 2 NADPH + 2 H+ + Methylselenic acid <=> 2 NADP+ + 2 H2O + Methaneselenol (R09372, EC 1.8.1.9). Catalysed by thioredoxin reductase (NADPH): AU39_04470.
